Pentose phosphate pathway in an organism or community that the file does not name
Subsystem of cobraModels (diCenzo-GC/S_meliloti_pSymA_swapping), a genome-scale metabolic model of an organism or community that the file does not name. It holds 21 reactions and 35 genes.
The model file names no subsystems; reactions are grouped by the subsystem or pathway that their identifiers have in BiGG, VMH, KEGG or MetaCyc, so a group may be only a fragment of its pathway.

1. ATP:D-ribose 5-phosphotransferase, EC 2.7.1.15
   ATP + D-Ribose ⇌ ADP + ribose-5-phosphate  (cytosol)
   Genes: smc01103 or (smc01103)

2. ATP:D-ribose-5-phosphate pyrophosphotransferase, EC 2.7.6.1
   ATP + ribose-5-phosphate ⇌ AMP + PRPP  (cytosol)
   Genes: smc02686 or (smc02686)

3. D-Ribose-5-phosphate ketol-isomerase, EC 5.3.1.6
   ribose-5-phosphate ⇌ D-Ribulose5-phosphate  (cytosol)
   Genes: ((smc01613 or Annotated_BL225C.CDS.13014) or smc00152) or (((smc01613) or smc00152))

4. D-Ribulose-5-phosphate 3-epimerase, EC 5.1.3.1
   D-Ribulose5-phosphate ⇌ D-Xylulose5-phosphate  (cytosol)
   Genes: (smc00511 or Annotated_BL225C.CDS.13184) or ((smc00511))

5. D-Xylulose 5-phosphate D-glyceraldehyde-3-phosphate-lyase, EC 4.1.2.22, 4.1.2.9
   H+ + Phosphate + D-Xylulose5-phosphate → H2O + Acetylphosphate + Glyceraldehyde3-phosphate  (cytosol)
   Genes: (smc04146) or ((smc04146) or (Annotated_BL225C.CDS.11287))

6. 2-Deoxy-D-ribose-5-phosphate acetaldehyde-lyase, EC 4.1.2.4
   deoxyribose-5-phosphate ⇌ Acetaldehyde + Glyceraldehyde3-phosphate  (cytosol)
   Genes: (smc02333 or Annotated_BL225C.CDS.12588) or ((smc02333))

7. Sedoheptulose-7-phosphate:D-glyceraldehyde-3-phosphate, EC 2.2.1.1
   Glyceraldehyde3-phosphate + Sedoheptulose7-phosphate ⇌ ribose-5-phosphate + D-Xylulose5-phosphate  (cytosol)
   Genes: ((smc03978 or Annotated_BL225C.CDS.13179 or smc02342) or smc00269 or smc00270) or (((smc03978 or smc02342) or smc00269 or smc00270))

8. D-Ribose 1,5-phosphomutase, EC 5.4.2.2, 5.4.2.7
   Ribose 1-phosphate ⇌ ribose-5-phosphate  (cytosol)
   Genes: smc04119 or (smc04119)

9. Sedoheptulose-7-phosphate:D-glyceraldehyde-3-phosphate, EC 2.2.1.2
   Glyceraldehyde3-phosphate + Sedoheptulose7-phosphate ⇌ D-fructose-6-phosphate + D-Erythrose4-phosphate  (cytosol)
   Genes: smc02495 or (smc02495)

10. 2-dehydro-3-deoxy-D-gluconate-6-phosphate, EC 4.1.2.-, 4.1.2.14
   2-Keto-3-deoxy-6-phosphogluconate ⇌ Pyruvate + Glyceraldehyde3-phosphate  (cytosol)
   Genes: (smc02043 or smc03153) or ((smc02043 or smc03153))

11. D-Glucono-1,5-lactone lactonohydrolase, EC 3.1.1.17
   H2O + Gluconolactone → H+ + GLCN  (cytosol)
   Genes: Annotated_BL225C.CDS.11041 or Annotated_BL225C.CDS.12938

12. D-gluconate hydro-lyase, EC 4.2.1.140, 4.2.1.39
   GLCN → H2O + 2-keto-3-deoxygluconate  (cytosol)
   Genes: Annotated_BL225C.CDS.10965 or Annotated_BL225C.CDS.12886

13. ATP:2-dehydro-3-deoxy-D-gluconate 6-phosphotransferase, EC 2.7.1.178, 2.7.1.45
   ATP + 2-keto-3-deoxygluconate ⇌ ADP + 2-Keto-3-deoxy-6-phosphogluconate  (cytosol)
   Genes: smc01531 or (smc01531)

14. ATP:D-Gluconate 6-phosphotransferase, EC 2.7.1.12
   ATP + GLCN ⇌ ADP + 6-Phospho-D-gluconate  (cytosol)
   Genes: Annotated_BL225C.CDS.12689 or Annotated_BL225C.CDS.12464

15. 6-Phospho-D-gluconate:NADP+ 2-oxidoreductase (decarboxylating), EC 1.1.1.351, 1.1.1.44
   NADP + 6-Phospho-D-gluconate → NADPH + CO2 + D-Ribulose5-phosphate  (cytosol)
   Genes: smc04262 or (smc04262)

16. 6-Phospho-D-gluconate hydro-lyase, EC 4.2.1.12
   6-Phospho-D-gluconate → H2O + 2-Keto-3-deoxy-6-phosphogluconate  (cytosol)
   Genes: (smc03068 or Annotated_BL225C.CDS.11065) or ((smc03068))

17. D-Gluconate:(acceptor) 2-oxidoreductase, EC 1.1.99.3
   FAD + GLCN ⇌ FADH2 + 2-Dehydro-D-gluconate  (cytosol)
   Genes: Annotated_BL225C.CDS.11401 or Annotated_BL225C.CDS.11402

18. beta-D-Glucose-6-phosphate:NADP+ 1-oxoreductase, EC 1.1.1.49
   NADP + beta-D-Glucose 6-phosphate ⇌ NADPH + H+ + 6-phospho-D-glucono-1-5-lactone  (cytosol)
   Genes: smc03070 or (smc03070)

19. 6-Phospho-D-glucono-1,5-lactone lactonohydrolase, EC 3.1.1.31
   H2O + 6-phospho-D-glucono-1-5-lactone → H+ + 6-Phospho-D-gluconate  (cytosol)
   Genes: smc03069 or (smc03069)

20. 2-Deoxy-D-ribose 1-phosphate 1,5-phosphomutase, EC 5.4.2.7
   deoxyribose-1-phosphate ⇌ deoxyribose-5-phosphate  (cytosol)
   Genes: smc04119 or (smc04119)

21. Deoxyribokinase, EC 2.7.1.15
   ADP + deoxyribose-5-phosphate ⇌ ATP + Thyminose  (cytosol)
   Genes: smc04124 or (smc04124)